Cardiolipin Biosynthesis CL(20:4(5Z,8Z,11Z,14Z)/18:0/20:3(11Z,14Z,17Z)/22:6(4Z,7Z,10Z,13Z,16Z,19Z)) (SMP0318964)

Organism: Mus musculus
Category: Metabolite Pathway / Metabolic

Summary:
Cardiolipin (CL) is an important component of the inner mitochondrial membrane where it constitutes about 20% of the total lipid composition. It is essential for the optimal function of numerous enzymes that are involved in mitochondrial energy metabolism (Wikipedia). Cardiolipin biosynthesis occurs mainly in the mitochondria, but there also exists an alternative synthesis route for CDP-diacylglycerol that takes place in the endoplasmic reticulum. This second route may supplement this pathway. All membrane-localized enzymes are coloured dark green in the image. First, dihydroxyacetone phosphate (or glycerone phosphate) from glycolysis is used by the cytosolic enzyme glycerol-3-phosphate dehydrogenase [NAD(+)] to synthesize sn-glycerol 3-phosphate. Second, the mitochondrial outer membrane enzyme glycerol-3-phosphate acyltransferase esterifies an acyl-group to the sn-1 position of sn-glycerol 3-phosphate to form 1-acyl-sn-glycerol 3-phosphate (lysophosphatidic acid or LPA). Third, the enzyme 1-acyl-sn-glycerol-3-phosphate acyltransferase converts LPA into phosphatidic acid (PA or 1,2-diacyl-sn-glycerol 3-phosphate) by esterifying an acyl-group to the sn-2 position of the glycerol backbone. PA is then transferred to the inner mitochondrial membrane to continue cardiolipin synthesis. Fourth, magnesium-dependent phosphatidate cytidylyltransferase catalyzes the conversion of PA into CDP-diacylglycerol. Fifth, CDP-diacylglycerol--glycerol-3-phosphate 3-phosphatidyltransferase synthesizes phosphatidylglycerophosphate (PGP). Sixth, phosphatidylglycerophosphatase and protein-tyrosine phosphatase dephosphorylates PGP to form phosphatidylglycerol (PG). Last, cardiolipin synthase catalyzes the synthesis of cardiolipin by transferring a phosphatidyl group from a second CDP-diacylglycerol to PG. It requires a divalent metal cation cofactor.

Proteins:
Glycerol-3-phosphate dehydrogenase [NAD(+)], cytoplasmic (Gpd1, P13707); Glycerol-3-phosphate dehydrogenase [NAD(+)], cytoplasmic (Gpd1, Q5DTS5); 1-Acyl-sn-glycerol-3-phosphate acyltransferase epsilon (Agpat5, Q9D1E8); 1-acyl-sn-glycerol-3-phosphate acyltransferase epsilon (Agpat5, Q8CGN6); Phosphatidate cytidylyltransferase 2 (Cds2, Q99L43); Phosphatidate cytidylyltransferase 2 (Cds2, Q6NSU1); CDP-diacylglycerol--glycerol-3-phosphate 3-phosphatidyltransferase, mitochondrial (Pgs1, Q8BHF7); CDP-diacylglycerol--glycerol-3-phosphate 3-phosphatidyltransferase, mitochondrial (Pgs1, Q8R4R7); Phosphatidylglycerophosphatase and protein-tyrosine phosphatase 1 (Ptpmt1, Q66GT5); Phosphatidylglycerophosphatase and protein-tyrosine phosphatase 1 (Ptpmt1, Q9D622); Glycerol-3-phosphate acyltransferase; Cardiolipin synthase

Genes in the diagram:
Gpam, Crls1

Metabolites:
Arachidonyl-CoA; CDP-DG(20:4(5Z,8Z,11Z,14Z)/18:0); Coenzyme A; Cytidine monophosphate; Cytidine triphosphate; Dihydroxyacetone phosphate; Glycerol 3-phosphate; Hydrogen Ion; LysoPA(20:4(5Z,8Z,11Z,14Z)/0:0); NAD; NADH; PA(20:4(5Z,8Z,11Z,14Z)/18:0); PG(16:0/16:0); PGP(20:4(5Z,8Z,11Z,14Z)/18:0); Phosphate; Pyrophosphate; Stearoyl-CoA; Water

Reactions among these elements:
1. Dihydroxyacetone phosphate + NADH => Glycerol 3-phosphate + NAD; enzyme: Glycerol-3-phosphate dehydrogenase [NAD(+)], cytoplasmic (Gpd1)
2. Arachidonyl-CoA + Glycerol 3-phosphate => Coenzyme A + LysoPA(20:4(5Z,8Z,11Z,14Z)/0:0); enzyme: Glycerol-3-phosphate acyltransferase (Gpam)
3. LysoPA(20:4(5Z,8Z,11Z,14Z)/0:0) + Stearoyl-CoA => PA(20:4(5Z,8Z,11Z,14Z)/18:0) + Coenzyme A; enzyme: 1-Acyl-sn-glycerol-3-phosphate acyltransferase epsilon (Agpat5)
4. Cytidine triphosphate + PA(20:4(5Z,8Z,11Z,14Z)/18:0) => Pyrophosphate + CDP-DG(20:4(5Z,8Z,11Z,14Z)/18:0); enzyme: Phosphatidate cytidylyltransferase 2 (Cds2)
5. CDP-DG(20:4(5Z,8Z,11Z,14Z)/18:0) + Glycerol 3-phosphate => PGP(20:4(5Z,8Z,11Z,14Z)/18:0) + Cytidine monophosphate; enzyme: CDP-diacylglycerol--glycerol-3-phosphate 3-phosphatidyltransferase, mitochondrial (Pgs1)

References:
PMID 3027100, PMID 3755721, PMID 3015943, PMID 1721057, PMID 16682971, PMID 16141072